One subsystem of The Consensus Genome-Scale Metabolic Model of Yeast (hongzhonglu/digital_cell_course), a genome-scale metabolic model of Saccharomyces cerevisiae S288C: 8 reactions and 4 genes.

1. S-formylglutathione hydralase, EC 3.1.2.12
   H2O + S-formylglutathione → formate + glutathione + H+  (cytoplasm)
   Genes: YJL068C
   KEGG R00527; MetaNetX MNXR104357
   Note: rxnDirection curated (PR #227)

2. Probable amidase (EC 3.5.1.4)
   ammonium + Acrylic acid ⇌ H2O + Acrylamide  (cytoplasm)
   Genes: AMD2 [YDR242W]
   KEGG R05551; MetaNetX MNXR95816
   Note: added after new annotation (PR #142)

3. beta-glucosidase (methyl-alpha-D-glucoside), EC 3.2.1.21
   H2O + methyl alpha-D-glucopyranoside ⇌ D-glucose + methanol  (cytoplasm)
   MetaNetX MNXR142673
   Note: added after the Biolog update (PR #149); seed:rxn09978;methyl alpha-D-glucopyranoside_C Source | MetaNetX ID curated (PR #220)

4. arabinose reductase (D-arabinose)
   D-arabinose + H+ + NADPH → NADP(+) + D-arabinitol  (cytoplasm)
   Note: added after the Biolog update (PR #149); D-arabinose_C Source

5. D-arabinose 1-dehydrogenase (NADP), EC 1.1.1.117
   D-arabinose + NADP(+) → D-arabinono-1,4-lactone + H+ + NADPH  (cytoplasm)
   Genes: ARA1 [YBR149W]
   KEGG R01575; MetaNetX MNXR95908

6. D-arabinono-1,4-lactone oxidase, EC 1.1.3.37
   D-arabinono-1,4-lactone + oxygen → dehydro-D-arabinono-1,4-lactone + H+ + hydrogen peroxide  (cytoplasm)
   Genes: ALO1 [YML086C]
   Evidence: PMID 10508108
   KEGG R02715; MetaNetX MNXR107687
   Note: model.S(601,283) curated (PR #222) | rxnDirection curated (PR #227)

7. Carboxylic ester hydrolases, EC 3.1.1.-, 3.1.1.2
   acetate + H+ + Hydroquinone → H2O + 4-hydroxyphenyl acetate  (cytoplasm)
   KEGG R06893; MetaNetX MNXR110621
   Note: metabolites observed in metabolomics data (PR #156)

8. 3-oxopropanoate carboxy-lyase, EC 4.1.1.-, 4.2.1.155
   H+ + 3-oxopropanoate → acetaldehyde + CO2  (cytoplasm)
   KEGG R06973; MetaNetX MNXR110693
   Note: metabolites observed in metabolomics data (PR #156)

Genes: ALO1, ARA1, YJL068C, AMD2

Subsystem: Alternate carbon metabolism